Microbial metabolism in diverse environments - Streptococcus constellatus subsp. pharyngis C818
KEGG pathway scos01120
Organism: Streptococcus constellatus subsp. pharyngis C818 (Prokaryotes > Bacteria > Bacilli > Streptococcus)
Genes are placed on KEGG's reference pathway by orthology. The organism may not use every step.
Class: Pathway map

Pentose phosphate pathway (Pentose phosphate cycle) (module M00004, complete in this genome):
1) beta-D-Glucose 6-phosphate <=> D-Glucono-1,5-lactone 6-phosphate. beta-D-Glucose 6-phosphate + NADP+ <=> D-Glucono-1,5-lactone 6-phosphate + NADPH + H+ (R02736, EC 1.1.1.363, 1.1.1.49). Catalysed by glucose-6-phosphate 1-dehydrogenase: zwf (SCR2_1064). Alternatively: beta-D-Glucose 6-phosphate + NAD+ <=> D-Glucono-1,5-lactone 6-phosphate + NADH + H+ (R10907, EC 1.1.1.363). Catalysed by glucose-6-phosphate 1-dehydrogenase: zwf.
2) D-Glucono-1,5-lactone 6-phosphate <=> 6-Phospho-D-gluconate. D-Glucono-1,5-lactone 6-phosphate + H2O <=> 6-Phospho-D-gluconate (R02035, EC 3.1.1.31). Catalysed by 6-phosphogluconolactonase: SCR2_0620.
3) 6-Phospho-D-gluconate <=> D-Ribulose 5-phosphate. 6-Phospho-D-gluconate + NADP+ <=> D-Ribulose 5-phosphate + CO2 + NADPH + H+ (R01528, EC 1.1.1.44). Catalysed by 6-phosphogluconate dehydrogenase: gnd (SCR2_1474). Alternatively: 6-Phospho-D-gluconate + NAD+ <=> D-Ribulose 5-phosphate + CO2 + NADH + H+ (R10221, EC 1.1.1.343). Catalysed by 6-phosphogluconate dehydrogenase: gnd.
4) D-Ribulose 5-phosphate <=> D-Xylulose 5-phosphate (R01529, EC 5.1.3.1). Catalysed by ribulose-phosphate 3-epimerase: rpe (SCR2_0189).
5) From the product of step 3: D-Ribulose 5-phosphate <=> D-Ribose 5-phosphate. D-Ribose 5-phosphate <=> D-Ribulose 5-phosphate (R01056, EC 5.3.1.6). Catalysed by ribose 5-phosphate isomerase A: rpiA (SCR2_1297).
6) D-Ribose 5-phosphate + D-Xylulose 5-phosphate <=> Sedoheptulose 7-phosphate + D-Glyceraldehyde 3-phosphate. Sedoheptulose 7-phosphate + D-Glyceraldehyde 3-phosphate <=> D-Ribose 5-phosphate + D-Xylulose 5-phosphate (R01641, EC 2.2.1.1). Catalysed by transketolase: tkt (SCR2_1670).
7) Sedoheptulose 7-phosphate + D-Glyceraldehyde 3-phosphate <=> D-Erythrose 4-phosphate + D-Fructose 6-phosphate (R08575, EC 2.2.1.2). Catalysed by transaldolase: fsa (SCR2_1317), SCR2_1577.
8) D-Erythrose 4-phosphate + D-Xylulose 5-phosphate <=> D-Fructose 6-phosphate + D-Glyceraldehyde 3-phosphate. D-Fructose 6-phosphate + D-Glyceraldehyde 3-phosphate <=> D-Erythrose 4-phosphate + D-Xylulose 5-phosphate (R01067, EC 2.2.1.1). Catalysed by transketolase: tkt.
9) D-Fructose 6-phosphate <=> alpha-D-Glucose 6-phosphate. alpha-D-Glucose 6-phosphate <=> D-Fructose 6-phosphate (R13199, EC 5.3.1.9). Catalysed by glucose-6-phosphate isomerase: pgi (SCR2_0149).
10) alpha-D-Glucose 6-phosphate <=> beta-D-Glucose 6-phosphate (R02739, EC 5.3.1.9). Catalysed by glucose-6-phosphate isomerase: pgi.

Ascorbate degradation, ascorbate => D-xylulose-5P (module M00550, complete in this genome):
1) Ascorbate <=> L-Ascorbate 6-phosphate. Protein N(pi)-phospho-L-histidine + Ascorbate <=> Protein histidine + L-Ascorbate 6-phosphate (R07671, EC 2.7.1.194). Catalysed by ascorbate PTS system EIIA or EIIAB component: SCR2_1580, ptxA (SCR2_1676); ascorbate PTS system EIIB component: SCR2_1579, SCR2_1677; ascorbate PTS system EIIC component: sgaT1 (SCR2_1578), sgaT (SCR2_1678).
2) L-Ascorbate 6-phosphate <=> 3-Dehydro-L-gulonate 6-phosphate. L-Ascorbate 6-phosphate + H2O <=> 3-Dehydro-L-gulonate 6-phosphate (R07677, EC 3.1.1.-). Catalysed by L-ascorbate 6-phosphate lactonase: SCR2_1671.
3) 3-Dehydro-L-gulonate 6-phosphate <=> L-Xylulose 5-phosphate. 3-Dehydro-L-gulonate 6-phosphate + H+ <=> L-Xylulose 5-phosphate + CO2 (R07125, EC 4.1.1.85). Catalysed by 3-dehydro-L-gulonate-6-phosphate decarboxylase: ulaD (SCR2_1675).
4) L-Xylulose 5-phosphate <=> L-Ribulose 5-phosphate. L-Ribulose 5-phosphate <=> L-Xylulose 5-phosphate (R03244, EC 5.1.3.22). Catalysed by L-ribulose-5-phosphate 3-epimerase: sga (SCR2_1674).
5) L-Ribulose 5-phosphate <=> D-Xylulose 5-phosphate (R05850, EC 5.1.3.4). Catalysed by L-ribulose-5-phosphate 4-epimerase: araD (SCR2_1673).

Phosphate acetyltransferase-acetate kinase pathway, acetyl-CoA => acetate (module M00579, complete in this genome):
1) Acetyl-CoA <=> Acetyl phosphate. Acetyl-CoA + Orthophosphate <=> CoA + Acetyl phosphate (R00230, EC 2.3.1.8). Catalysed by phosphate acetyltransferase: pta (SCR2_0723).
2) Acetyl phosphate <=> Acetate. ATP + Acetate <=> ADP + Acetyl phosphate (R00315, EC 2.7.2.1). Catalysed by acetate kinase: ackA (SCR2_1681).

Reductive pentose phosphate cycle (Calvin cycle) (module M00165, partly present):
1) CO2 + D-Ribulose 1,5-bisphosphate <=> 3-Phospho-D-glycerate. Reaction R00024. No gene is listed for this step.
2) 3-Phospho-D-glycerate <=> 3-Phospho-D-glyceroyl phosphate. ATP + 3-Phospho-D-glycerate <=> ADP + 3-Phospho-D-glyceroyl phosphate (R01512, EC 2.7.2.3). Catalysed by phosphoglycerate kinase: pgk (SCR2_1693).
3) 3-Phospho-D-glyceroyl phosphate <=> D-Glyceraldehyde 3-phosphate. D-Glyceraldehyde 3-phosphate + Orthophosphate + NAD+ <=> 3-Phospho-D-glyceroyl phosphate + NADH + H+ (R01061, EC 1.2.1.12). Catalysed by glyceraldehyde 3-phosphate dehydrogenase (phosphorylating): gap (SCR2_0199).
4) D-Glyceraldehyde 3-phosphate <=> Glycerone phosphate (R01015, EC 5.3.1.1). Catalysed by triosephosphate isomerase (TIM): tpiA (SCR2_1303), SCR2_1887.
5) D-Glyceraldehyde 3-phosphate + Glycerone phosphate <=> D-Fructose 1,6-bisphosphate. D-Fructose 1,6-bisphosphate <=> Glycerone phosphate + D-Glyceraldehyde 3-phosphate (R01068, EC 4.1.2.13). Catalysed by fructose-bisphosphate aldolase, class II: fba (SCR2_0354).
6) D-Fructose 1,6-bisphosphate <=> D-Fructose 6-phosphate. D-Fructose 1,6-bisphosphate + H2O <=> D-Fructose 6-phosphate + Orthophosphate (R00762, EC 3.1.3.11). Catalysed by fructose-1,6-bisphosphatase III: SCR2_1011.
7) D-Fructose 6-phosphate + D-Glyceraldehyde 3-phosphate <=> D-Erythrose 4-phosphate + D-Xylulose 5-phosphate. Reaction R01067 (tkt), as in step 8 of module M00004.
8) D-Erythrose 4-phosphate + Glycerone phosphate <=> Sedoheptulose 1,7-bisphosphate. Sedoheptulose 1,7-bisphosphate <=> Glycerone phosphate + D-Erythrose 4-phosphate (R01829, EC 4.1.2.13). Catalysed by fructose-bisphosphate aldolase, class II: fba.
9) From the product of step 7: D-Erythrose 4-phosphate + D-Fructose 6-phosphate <=> Sedoheptulose 7-phosphate + D-Glyceraldehyde 3-phosphate. Reaction R08575 (fsa, SCR2_1577), as in step 7 of module M00004.
10) From the product of step 8: Sedoheptulose 1,7-bisphosphate <=> Sedoheptulose 7-phosphate. Reaction R01845. No gene is listed for this step.
11) Sedoheptulose 7-phosphate + D-Glyceraldehyde 3-phosphate <=> D-Ribose 5-phosphate + D-Xylulose 5-phosphate. Reaction R01641 (tkt), as in step 6 of module M00004.
12) D-Ribose 5-phosphate <=> D-Ribulose 5-phosphate. Reaction R01056 (rpiA), as in step 5 of module M00004.
13) From the product of step 11: D-Xylulose 5-phosphate <=> D-Ribulose 5-phosphate. Reaction R01529 (rpe), as in step 4 of module M00004.
14) D-Ribulose 5-phosphate <=> D-Ribulose 1,5-bisphosphate. Reaction R01523. No gene is listed for this step.

Semi-phosphorylative Entner-Doudoroff pathway, gluconate => glycerate-3P (module M00308, partly present):
1) D-Gluconic acid <=> 2-Dehydro-3-deoxy-D-gluconate. Reaction R01538. No gene is listed for this step.
2) 2-Dehydro-3-deoxy-D-gluconate <=> 2-Dehydro-3-deoxy-6-phospho-D-gluconate. ATP + 2-Dehydro-3-deoxy-D-gluconate <=> ADP + 2-Dehydro-3-deoxy-6-phospho-D-gluconate (R01541, EC 2.7.1.45). Catalysed by 2-dehydro-3-deoxygluconokinase: SCR2_1595.
3) 2-Dehydro-3-deoxy-6-phospho-D-gluconate <=> D-Glyceraldehyde 3-phosphate + Pyruvate (R05605, EC 4.1.2.14). Catalysed by 2-dehydro-3-deoxyphosphogluconate aldolase / (4S)-4-hydroxy-2-oxoglutarate aldolase: SCR2_1596.
4) D-Glyceraldehyde 3-phosphate <=> 3-Phospho-D-glyceroyl phosphate. Reaction R01061 (gap), as in step 3 of module M00165.
5) 3-Phospho-D-glyceroyl phosphate <=> 3-Phospho-D-glycerate. Reaction R01512 (pgk), as in step 2 of module M00165.

C4-dicarboxylic acid cycle, phosphoenolpyruvate carboxykinase type (module M00170, partly present):
1) Phosphoenolpyruvate <=> Oxaloacetate. Orthophosphate + Oxaloacetate <=> H2O + Phosphoenolpyruvate + CO2 (R00345, EC 4.1.1.31). Catalysed by phosphoenolpyruvate carboxylase: ppc (SCR2_1307).
2) Oxaloacetate <=> L-Aspartate. Reaction R00355. No gene is listed for this step.
3) L-Aspartate <=> Oxaloacetate. Reaction R00355. No gene is listed for this step.
4) Oxaloacetate <=> Phosphoenolpyruvate. ATP + Oxaloacetate <=> ADP + Phosphoenolpyruvate + CO2 (R00341, EC 4.1.1.49). Catalysed by phosphoenolpyruvate carboxykinase (ATP): pckA (SCR2_0480).

Further reactions:
  Acetyl-CoA <=> Malonyl-CoA. ATP + Acetyl-CoA + HCO3- <=> ADP + Orthophosphate + Malonyl-CoA (R00742, EC 6.4.1.2). Catalysed by acetyl-CoA carboxylase, biotin carboxylase subunit: accC (SCR2_0304); acetyl-CoA carboxylase carboxyl transferase subunit alpha: accA (SCR2_0306); acetyl-CoA carboxylase carboxyl transferase subunit beta: accD (SCR2_0305); acetyl-CoA carboxylase biotin carboxyl carrier protein: accB (SCR2_0302).
  Acetoacetyl-CoA <=> Acetyl-CoA. 2 Acetyl-CoA <=> CoA + Acetoacetyl-CoA (R00238, EC 2.3.1.9). Catalysed by acetyl-CoA C-acetyltransferase: SCR2_0884.
  2-Hydroxymuconate <=> gamma-Oxalocrotonate (R03966, EC 5.3.2.6). Catalysed by 4-oxalocrotonate tautomerase: xylH (SCR2_0840).
  Acetaldehyde <=> Acetyl-CoA. Acetaldehyde + CoA + NAD+ <=> Acetyl-CoA + NADH + H+ (R00228, EC 1.2.1.10). Catalysed by acetaldehyde dehydrogenase / alcohol dehydrogenase: adhE (SCR2_0089).
  2-Hydroxy-5-methyl-cis,cis-muconate <=> 2-Oxo-5-methyl-cis-muconate (R05389, EC 5.3.2.6). Catalysed by 4-oxalocrotonate tautomerase: xylH.
  Pyruvate <=> Phosphoenolpyruvate. ATP + Pyruvate + Orthophosphate <=> AMP + Phosphoenolpyruvate + Diphosphate (R00206, EC 2.7.9.1). Catalysed by pyruvate, orthophosphate dikinase: ppdK (SCR2_1014).
  2-Oxoglutarate <=> L-Glutamate. L-Glutamate + NADP+ + H2O <=> 2-Oxoglutarate + Ammonia + NADPH + H+ (R00248, EC 1.4.1.4). Catalysed by glutamate dehydrogenase (NADP+): gdhA (SCR2_0243).
  Glutaryl-CoA <=> Crotonoyl-CoA. Glutaryl-CoA + Electron-transferring flavoprotein <=> Crotonoyl-CoA + Reduced electron-transferring flavoprotein + CO2 (R02488, EC 1.3.8.6). Catalysed by glutaryl-CoA dehydrogenase: SCR2_0886.
  L-Lysine <=> D-Lysine (R00460, EC 5.1.1.10). Catalysed by amino-acid racemase: SCR2_0061.
  Glycine <=> L-Serine. 5,10-Methylenetetrahydrofolate + Glycine + H2O <=> Tetrahydrofolate + L-Serine (R00945, EC 2.1.2.1). Catalysed by glycine hydroxymethyltransferase: glyA (SCR2_0845).
  D-Glycerate <=> 2-Phospho-D-glycerate. D-Glycerate + ATP <=> 2-Phospho-D-glycerate + ADP (R08572, EC 2.7.1.165). Catalysed by glycerate 2-kinase: SCR2_1036.
  2-Phospho-D-glycerate <=> Phosphoenolpyruvate. 2-Phospho-D-glycerate <=> Phosphoenolpyruvate + H2O (R00658, EC 4.2.1.11). Catalysed by enolase 1/2/3: eno (SCR2_0912).
  (3S)-3-Hydroxyadipyl-CoA <=> 3-Oxoadipyl-CoA. (3S)-3-Hydroxyadipyl-CoA + NAD+ <=> 3-Oxoadipyl-CoA + NADH + H+ (R06941, EC 1.1.1.157). Catalysed by 3-hydroxybutyryl-CoA dehydrogenase: hbd (SCR2_0885).
  Formate + Tetrahydrofolate <=> 10-Formyltetrahydrofolate. Tetrahydrofolate + Formate + ATP <=> ADP + Orthophosphate + 10-Formyltetrahydrofolate (R00943, EC 6.3.4.3). Catalysed by formate--tetrahydrofolate ligase: fhs (SCR2_0730).
  10-Formyltetrahydrofolate <=> 5,10-Methenyltetrahydrofolate. 5,10-Methenyltetrahydrofolate + H2O <=> 10-Formyltetrahydrofolate + H+ (R01655, EC 3.5.4.9). Catalysed by methylenetetrahydrofolate dehydrogenase (NADP+) / methenyltetrahydrofolate cyclohydrolase: folD (SCR2_1420).
  5,10-Methenyltetrahydrofolate <=> 5,10-Methylenetetrahydrofolate. 5,10-Methylenetetrahydrofolate + NADP+ <=> 5,10-Methenyltetrahydrofolate + NADPH (R01220, EC 1.5.1.5). Catalysed by methylenetetrahydrofolate dehydrogenase (NADP+) / methenyltetrahydrofolate cyclohydrolase: folD.
  L-Aspartate <=> 4-Phospho-L-aspartate. ATP + L-Aspartate <=> ADP + 4-Phospho-L-aspartate (R00480, EC 2.7.2.4). Catalysed by aspartate kinase: lysC (SCR2_0293).
  4-Phospho-L-aspartate <=> L-Aspartate 4-semialdehyde. L-Aspartate 4-semialdehyde + Orthophosphate + NADP+ <=> 4-Phospho-L-aspartate + NADPH + H+ (R02291, EC 1.2.1.11). Catalysed by aspartate-semialdehyde dehydrogenase: asd (SCR2_0734).
  D-Fructose 6-phosphate <=> D-Fructose 1,6-bisphosphate. ATP + D-Fructose 6-phosphate <=> ADP + D-Fructose 1,6-bisphosphate (R00756, EC 2.7.1.11). Catalysed by 6-phosphofructokinase 1: pfkA (SCR2_0694).
  Pyruvate <=> Phosphoenolpyruvate. ATP + Pyruvate <=> ADP + Phosphoenolpyruvate (R00200, EC 2.7.1.40). Catalysed by pyruvate kinase: pyk (SCR2_0695).
  Pyruvate <=> Acetyl-CoA. Pyruvate + CoA + NAD+ <=> Acetyl-CoA + CO2 + NADH + H+ (R00209, EC 1.2.1.104). Catalysed by pyruvate dehydrogenase E1 component subunit alpha: acoA (SCR2_0867); pyruvate dehydrogenase E1 component subunit beta: acoB (SCR2_0866); dihydrolipoyl dehydrogenase: acoL (SCR2_0864); pyruvate dehydrogenase E2 component (dihydrolipoyllysine-residue acetyltransferase): acoC (SCR2_0865).
  Pyruvate <=> Acetyl-CoA. Acetyl-CoA + Formate <=> CoA + Pyruvate (R00212, EC 2.3.1.54). Catalysed by formate C-acetyltransferase: pfl (SCR2_0230).
  (S)-3-Hydroxybutanoyl-CoA <=> Acetoacetyl-CoA. (S)-3-Hydroxybutanoyl-CoA + NADP+ <=> Acetoacetyl-CoA + NADPH + H+ (R01976, EC 1.1.1.157). Catalysed by 3-hydroxybutyryl-CoA dehydrogenase: hbd.
  2-Oxoglutarate <=> Succinyl-CoA. 2-Oxoglutarate + CoA + NAD+ <=> Succinyl-CoA + CO2 + NADH + H+ (R08549, EC 1.2.1.105). Catalysed by dihydrolipoyl dehydrogenase: acoL.
  D-Ribose 5-phosphate <=> 5-Phospho-alpha-D-ribose 1-diphosphate. ATP + D-Ribose 5-phosphate <=> AMP + 5-Phospho-alpha-D-ribose 1-diphosphate (R01049, EC 2.7.6.1). Catalysed by ribose-phosphate pyrophosphokinase: prs1 (SCR2_0041), SCR2_0718.
  L-Serine <=> O-Acetyl-L-serine. L-Serine + Acetyl-CoA <=> O-Acetyl-L-serine + CoA (R00586, EC 2.3.1.30). Catalysed by serine O-acetyltransferase: cysE (SCR2_1611).
  Hydrogen sulfide + O-Acetyl-L-serine <=> Acetate + L-Cysteine. O-Acetyl-L-serine + Hydrogen sulfide <=> L-Cysteine + Acetate (R00897, EC 2.5.1.47). Catalysed by cysteine synthase: cysK (SCR2_0440).
  L-Serine <=> 5,10-Methylenetetrahydromethanopterin. L-Serine + 5,6,7,8-Tetrahydromethanopterin <=> 5,10-Methylenetetrahydromethanopterin + Glycine + H2O (R09099, EC 2.1.2.1). Catalysed by glycine hydroxymethyltransferase: glyA.
  2-Phospho-D-glycerate <=> 3-Phospho-D-glycerate (R01518, EC 5.4.2.11). Catalysed by 2,3-bisphosphoglycerate-dependent phosphoglycerate mutase: SCR2_0686, gpmA (SCR2_1404).
  alpha-D-Glucose 6-phosphate <=> beta-D-Fructose 6-phosphate (R02740, EC 5.3.1.9). Catalysed by glucose-6-phosphate isomerase: pgi.
  L-2,4-Diaminobutanoate <=> 1,3-Diaminopropane. L-2,4-Diaminobutanoate <=> 1,3-Diaminopropane + CO2 (R07650, EC 4.1.1.86). Catalysed by L-2,4-diaminobutyrate decarboxylase: gadA (SCR2_1113).
  Ammonia <=> L-Glutamine. ATP + L-Glutamate + Ammonia <=> ADP + Orthophosphate + L-Glutamine (R00253, EC 6.3.1.2). Catalysed by glutamine synthetase: glnA (SCR2_1690).
  3'-Phosphoadenylyl sulfate <=> Adenylyl sulfate. 3'-Phosphoadenylyl sulfate + H2O <=> Adenylyl sulfate + Orthophosphate (R00508, EC 3.1.3.7). Catalysed by bifunctional oligoribonuclease and PAP phosphatase NrnA: SCR2_1334.
  Carbamoyl phosphate <=> Ammonia + CO2. ATP + Ammonia + HCO3- <=> ADP + Carbamoyl phosphate + H2O (R00150, EC 2.7.2.2). Catalysed by carbamate kinase: arcC (SCR2_0576).
  D-Glucose 1-phosphate <=> UDP-glucose. UTP + D-Glucose 1-phosphate <=> Diphosphate + UDP-glucose (R00289, EC 2.7.7.9). Catalysed by UTP--glucose-1-phosphate uridylyltransferase: galU (SCR2_1707).
  O-Phospho-L-serine <=> L-Serine. O-Phospho-L-serine + H2O <=> L-Serine + Orthophosphate (R00582, EC 3.1.3.3). Catalysed by phosphoserine phosphatase: serB (SCR2_1037).
  Ethanol <=> Acetaldehyde. Ethanol + NAD+ <=> Acetaldehyde + NADH + H+ (R00754, EC 1.1.1.1). Catalysed by acetaldehyde dehydrogenase / alcohol dehydrogenase: adhE; alcohol dehydrogenase, propanol-preferring: adhP (SCR2_0313).
  D-Fructose 1-phosphate <=> Glycerone phosphate. D-Fructose 1-phosphate <=> Glycerone phosphate + D-Glyceraldehyde (R02568, EC 4.1.2.13). Catalysed by fructose-bisphosphate aldolase, class II: fba.
  alpha-D-Glucose <=> beta-D-Glucose (R01602, EC 5.1.3.3). Catalysed by aldose 1-epimerase: galM (SCR2_0077).
  beta-D-Glucose <=> beta-D-Glucose 6-phosphate. ATP + beta-D-Glucose <=> ADP + beta-D-Glucose 6-phosphate (R01600, EC 2.7.1.2). Catalysed by glucokinase: glcK (SCR2_0958).
  alpha-D-Glucose <=> alpha-D-Glucose 6-phosphate. ATP + alpha-D-Glucose <=> ADP + alpha-D-Glucose 6-phosphate (R01786, EC 2.7.1.2). Catalysed by glucokinase: glcK.
  D-Glucose 1-phosphate <=> alpha-D-Glucose 6-phosphate (R00959, EC 5.4.2.2). Catalysed by phosphoglucomutase: SCR2_0662, pgm (SCR2_0726).
  Butanal <=> Butanoyl-CoA. Butanal + CoA + NAD+ <=> Butanoyl-CoA + NADH + H+ (R01172, EC 1.2.1.10). Catalysed by acetaldehyde dehydrogenase / alcohol dehydrogenase: adhE.
  Benzoyl phosphate <=> Benzoate. Benzoyl phosphate + H2O <=> Benzoate + Orthophosphate (R01421, EC 3.6.1.7). Catalysed by acylphosphatase: acyP (SCR2_1457).
  L-Homoserine <=> O-Phospho-L-homoserine. ATP + L-Homoserine <=> ADP + O-Phospho-L-homoserine (R01771, EC 2.7.1.39). Catalysed by homoserine kinase: thrB (SCR2_0753).
  O-Phospho-L-homoserine <=> L-Threonine. O-Phospho-L-homoserine + H2O <=> L-Threonine + Orthophosphate (R01466, EC 4.2.3.1). Catalysed by threonine synthase: thrC (SCR2_0109).
  L-Homoserine <=> L-Aspartate 4-semialdehyde. L-Homoserine + NAD+ <=> L-Aspartate 4-semialdehyde + NADH + H+ (R01773, EC 1.1.1.3). Catalysed by homoserine dehydrogenase: hom (SCR2_0752).
  L-Homoserine <=> L-Aspartate 4-semialdehyde. L-Homoserine + NADP+ <=> L-Aspartate 4-semialdehyde + NADPH + H+ (R01775, EC 1.1.1.3). Catalysed by homoserine dehydrogenase: hom.
  (S)-Lactate <=> Pyruvate. (S)-Lactate + NAD+ <=> Pyruvate + NADH + H+ (R00703, EC 1.1.1.27). Catalysed by L-lactate dehydrogenase: ldh (SCR2_0890).
  (S)-Lactate <=> (S)-Malate. (S)-Malate <=> (S)-Lactate + CO2 (R11074, EC 4.1.1.101). Catalysed by malolactic enzyme: mleS (SCR2_1601).
  N-Succinyl-LL-2,6-diaminoheptanedioate <=> LL-2,6-Diaminoheptanedioate. N-Succinyl-LL-2,6-diaminoheptanedioate + H2O <=> Succinate + LL-2,6-Diaminoheptanedioate (R02734, EC 3.5.1.18). Catalysed by succinyl-diaminopimelate desuccinylase: SCR2_1507.
  D-Fructose <=> D-Fructose 1-phosphate. Protein N(pi)-phospho-L-histidine + D-Fructose <=> Protein histidine + D-Fructose 1-phosphate (R03232, EC 2.7.1.202). Catalysed by fructose PTS system EIIBC or EIIC component: fruA (SCR2_0667).
  trans-3-Chloro-2-propene-1-ol <=> trans-3-Chloroallyl aldehyde. trans-3-Chloro-2-propene-1-ol + NAD+ <=> trans-3-Chloroallyl aldehyde + NADH + H+ (R05233, EC 1.1.1.1). Catalysed by acetaldehyde dehydrogenase / alcohol dehydrogenase: adhE; alcohol dehydrogenase, propanol-preferring: adhP.
  cis-3-Chloro-2-propene-1-ol <=> cis-3-Chloroallyl aldehyde. cis-3-Chloro-2-propene-1-ol + NAD+ <=> cis-3-Chloroallyl aldehyde + NADH + H+ (R05234, EC 1.1.1.1). Catalysed by acetaldehyde dehydrogenase / alcohol dehydrogenase: adhE; alcohol dehydrogenase, propanol-preferring: adhP.
  1-Hydroxymethylnaphthalene <=> 1-Naphthaldehyde. 1-Hydroxymethylnaphthalene + NAD+ <=> 1-Naphthaldehyde + NADH + H+ (R06917, EC 1.1.1.1). Catalysed by acetaldehyde dehydrogenase / alcohol dehydrogenase: adhE; alcohol dehydrogenase, propanol-preferring: adhP.
  (2-Naphthyl)methanol <=> 2-Naphthaldehyde. (2-Naphthyl)methanol + NAD+ <=> 2-Naphthaldehyde + NADH + H+ (R06927, EC 1.1.1.1). Catalysed by acetaldehyde dehydrogenase / alcohol dehydrogenase: adhE; alcohol dehydrogenase, propanol-preferring: adhP.
  3-Hydroxy-5-oxohexanoate <=> 3-Hydroxy-5-oxohexanoyl-CoA. 3-Hydroxy-5-oxohexanoate + Acetyl-CoA <=> 3-Hydroxy-5-oxohexanoyl-CoA + Acetate (R07832, EC 2.8.3.8). Catalysed by acetate CoA/acetoacetate CoA-transferase alpha subunit: ctfA (SCR2_0882); acetate CoA/acetoacetate CoA-transferase beta subunit: cftB (SCR2_0881).

Modules complete in this genome:
  Pentose phosphate pathway (Pentose phosphate cycle) (M00004)
  Pentose phosphate pathway, oxidative phase, glucose-6P => ribulose-5P (M00006)
  Pentose phosphate pathway, non-oxidative phase, fructose-6P => ribose-5P (M00007)
  Ascorbate degradation, ascorbate => D-xylulose-5P (M00550)
  Phosphate acetyltransferase-acetate kinase pathway, acetyl-CoA => acetate (M00579)
